Benzoxazinoid biosynthesis in Staphylococcus aureus M1
Subsystem of Path2Models BMID000000142327, a genome-scale metabolic model of Staphylococcus aureus M1. It holds 1 reaction and 1 gene.
The model assigns no subsystems; reactions are grouped by the KEGG pathway of their KEGG reaction, so a group may be only a fragment of its pathway. Arrows are two-way because the pipeline did not curate directions.

1. (1S,2R)-1-C-(indol-3-yl)glycerol 3-phosphate D-glyceraldehyde-3-phosphate-lyase (MNXR5141_i), EC 4.1.2.8, 4.2.1.20
   indole + D-glyceraldehyde 3-phosphate <-> (1S,2R)-1-C-(indol-3-yl)glycerol 3-phosphate(2-)  (intracellular)
   Genes: BN843_12870